Lipopolysaccharide biosynthesis in Paracoccus denitrificans (strain Pd 1222)
Subsystem of Path2Models BMID000000140337, a genome-scale metabolic model of Paracoccus denitrificans (strain Pd 1222). It holds 12 reactions and 16 genes.
The model assigns no subsystems; reactions are grouped by the KEGG pathway of their KEGG reaction, so a group may be only a fragment of its pathway. Arrows are two-way because the pipeline did not curate directions.

reaction | equation | compartment | EC | gene rule | PMID
MNXR37169_i: R05146 | (KDO)2-(lauroyl)-lipid IVA + holo-[acyl-carrier protein] <=> a dodecanoyl-[acp] + (KDO)2-lipid IVA | intracellular | 2.3.1.- | Pden_1273 | -
MNXR3620_i: CMP-3-deoxy-D-manno-oct-2-ulosonate:(KDO)-lipid IVA 3-deoxy-D-manno-oct-2-ulosonate transferase | H(+) + CMP + (KDO)2-lipid IVA <=> (KDO)-lipid IVA + CMP-3-deoxy-D-manno-octulosonate | intracellular | 2.4.99.13 | Pden_2093 or Pden_2571 or MetaCyc_GCVQ_2133_MONOMER | -
MNXR3174_i: CTP:3-deoxy-D-manno-octulosonate cytidylyltransferase | H(+) + diphosphate(3-) + CMP-3-deoxy-D-manno-octulosonate <=> CTP(3-) + 3-deoxy-D-manno-octulosonate | intracellular | 2.7.7.38 | Pden_2299 or MetaCyc_GCVQ_2339_MONOMER | -
MNXR3175_i: 3-Deoxy-D-manno-octulosonate-8-phosphate 8-phosphohydrolase | phosphate + 3-deoxy-D-manno-octulosonate <=> 8-phosphonato-3-deoxy-D-manno-oct-2-ulosonate(3-) + H2O | intracellular | 3.1.3.45 | - | -
MNXR3176_i: phosphoenolpyruvate:D-arabinose-5-phosphate C-(1-carboxyvinyl)transferase (phosphate-hydrolysing, 2-carboxy-2-oxoethyl-forming) | D-arabinose 5-phosphate + H2O + phosphoenolpyruvate <=> 8-phosphonato-3-deoxy-D-manno-oct-2-ulosonate(3-) + phosphate | intracellular | 2.5.1.55, 4.1.2.16 | Pden_1233 or MetaCyc_GCVQ_1248_MONOMER | -
MNXR3619_i: CMP-3-deoxy-D-manno-oct-2-ulosonate:lipid IVA 3-deoxy-D-manno-oct-2-ulosonate transferase | H(+) + (KDO)-lipid IVA + CMP <=> lipid IVA(4-) + CMP-3-deoxy-D-manno-octulosonate | intracellular | 2.4.99.12 | Pden_2093 or Pden_2571 or MetaCyc_GCVQ_2133_MONOMER | -
MNXR5010_i: ATP:2,3,2',3'-tetrakis(3-hydroxytetradecanoyl)-D-glucosaminyl-beta-D-1,6-glucosaminyl-alpha-phosphate 4-O'-phosphotransferase | H(+) + lipid IVA(4-) + ADP <=> lipid A disaccharide + ATP | intracellular | 2.7.1.130 | Pden_2094 or MetaCyc_GCVQ_2134_MONOMER | -
MNXR55674_i: UDP-2,3-bis(3-hydroxytetradecanoyl)glucosamine:2,3-bis-(3-hydroxytetradecanoyl)-alpha-D-glucosaminyl-1-phosphate 2,3-bis(3-hydroxytetradecanoyl)-glucosaminyltransferase | H(+) + lipid A disaccharide + UDP <=> UDP-2,3-bis(3-hydroxytetradecanoyl)-D-glucosamine(2-) + lipid X(2-) | intracellular | 2.4.1.182 | Pden_3909 or MetaCyc_GCVQ_3952_MONOMER | -
MNXR5314_i: UDP-2,3-bis[(3R)-3-hydroxymyristoyl]-alpha-D-glucosamine 2,3-bis[(3R)-3-hydroxymyristoyl]-beta-D-glucosaminyl 1-phosphate phosphohydrolase | 2 H(+) + lipid X(2-) + UMP(2-) <=> UDP-2,3-bis(3-hydroxytetradecanoyl)-D-glucosamine(2-) + H2O | intracellular | 3.6.1.54 | - | -
MNXR36061_i: (3R)-3-hydroxymyristoyl-[acyl-carrier protein]:UDP-3-O-[(3R)-3-hydroxymyristoyl]-alpha-D-glucosamine N-acetyltransferase | UDP-2,3-bis(3-hydroxytetradecanoyl)-D-glucosamine(2-) + holo-[acyl-carrier protein] <=> (3R)-3-Hydroxytetradecanoyl-[acyl-carrier protein] + UDP-3-O-[(3R)-3-hydroxytetradecanoyl]-D-glucosamine(1-) | intracellular | 2.3.1.191 | Pden_1241 | -
MNXR36064_i: (R)-3-Hydroxytetradecanoly-[acyl-carrier-protein]:UDP-N-acetyl-glucosamine 3-O-(3-hydroxytetradecanoyl)transferase | UDP-3-O-[(3R)-3-hydroxytetradecanoyl]-N-acetyl-alpha-D-glucosamine + holo-[acyl-carrier protein] <=> (3R)-3-Hydroxytetradecanoyl-[acyl-carrier protein] + UDP-N-acetyl-alpha-D-glucosamine(2-) | intracellular | 2.3.1.129 | Pden_3907 | -
MNXR56025_i: UDP-3-O-[(3R)-3-hydroxymyristoyl]-N-acetylglucosamine amidohydrolase | H2O + UDP-3-O-[(3R)-3-hydroxytetradecanoyl]-N-acetyl-alpha-D-glucosamine <=> UDP-3-O-[(3R)-3-hydroxytetradecanoyl]-D-glucosamine(1-) + acetate | intracellular | 3.5.1.108 | Pden_4486 or MetaCyc_GCVQ_4529_MONOMER | -